One subsystem of 1267754.3 (emmamglass/PATHGENN), a genome-scale metabolic model of Corynebacterium urealyticum DSM 7111: 13 reactions and 14 genes.
The model file names no subsystems; reactions are grouped by the subsystem or pathway that their identifiers have in BiGG, VMH, KEGG or MetaCyc, so a group may be only a fragment of its pathway.
The model names genes by KEGG entries, such as cur:cu1701. These are probably homologs, not this organism's own genes.

reaction | equation | compartment | EC | gene rule | PMID
Gtp 8,9-Hydrolase | H2O + GTP => Formamidopyrimidine nucleoside triphosphate + H+ | cytosol | 3.5.4.16 | cur:cu1701 or lhf:JCM16775_0489 | -
Formamidopyrimidine Nucleoside Triphosphate Amidohydrolase | H2O + Formamidopyrimidine nucleoside triphosphate <=> Formate + 2,5-Diaminopyrimidine nucleoside triphosphate + H+ | cytosol | 3.5.4.16 | cur:cu1701 or lhf:JCM16775_0489 | -
2,5-Diaminopyrimidine Nucleoside Triphosphate Mutase | 2,5-Diaminopyrimidine nucleoside triphosphate <=> 2,5-Diamino-6-(5'-triphosphoryl-3',4'-trihydroxy-2'-oxopentyl)- amino-4-oxopyrimidine | cytosol | 3.5.4.16 | cur:cu1701 or lhf:JCM16775_0489 | -
2-Amino-4-Hydroxy-6-(Erythro-1,2,3-Trihydroxypropyl) Dihydropteridine Triphosphate Hydrolase | 2,5-Diamino-6-(5'-triphosphoryl-3',4'-trihydroxy-2'-oxopentyl)- amino-4-oxopyrimidine => 7,8-Dihydroneopterin 3'-triphosphate + H2O | cytosol | 3.5.4.16 | cur:cu1701 or lhf:JCM16775_0489 | -
2-Amino-4-Hydroxy-6-(Erythro-1,2,3-Trihydroxypropyl) Dihydropteridine Triphosphate Phosphohydrolase (Alkaline Optimum) | 3 H2O + 7,8-Dihydroneopterin 3'-triphosphate => Dihydroneopterin + 3 Phosphate + 2 H+ | cytosol | 3.1.3.1 | cur:cu1638 | -
Dihydroneopterin Aldolase | Dihydroneopterin <=> Glycolaldehyde + 6-hydroxymethyl dihydropterin | cytosol | 4.1.2.25 | cur:cu1699 | -
2-Amino-4-hydroxy-6-hydroxymethyl-7,8-dihydropteridine:4- | 6-hydroxymethyl dihydropterin + ABEE <=> H2O + Dihydropteroate | cytosol | 2.5.1.15 | cur:cu1700 | -
7,8-dihydrofolate synthetase | ATP + L-Glutamate + Dihydropteroate => ADP + Phosphate + H+ + Dihydrofolate | cytosol | 6.3.2.12, 6.3.2.17 | cua:CU7111_1354 | -
2-amino-4-hydroxy-6-hydroxymethyldihydropteridine diphosphokinase | ATP + 6-hydroxymethyl dihydropterin <=> AMP + 2 H+ + 2-Amino-4-hydroxy-6-hydroxymethyl-7-8-dihydropteridinediphosphate | cytosol | 2.7.6.3 | cur:cu1698 | -
(2-amino-4-hydroxy-7,8-dihydropteridin-6-yl)methyl-diphosphate:4-aminobenzoate 2-amino-4-hydroxydihydropteridine-6-methenyltransferase | ABEE + 2-Amino-4-hydroxy-6-hydroxymethyl-7-8-dihydropteridinediphosphate => Dihydropteroate + PPi | cytosol | 2.5.1.15 | cur:cu1700 | -
Molybdenum Cofactor Biosynthesis Protein 1 | H2O + GTP => 8-amino-2,12,12-trihydroxy-4,4a,5a,6,9,10,11,11a,12,12a-decahydro-[1,3,2]dioxaphosphinino[4',5':5,6]pyrano[3,2-g]pteridine 2-oxide + PPi + H+ | cytosol | 4.1.99.18 | cua:CU7111_0690 or mtuh:I917_06110 | -
Aminodeoxychorismate Synthase | L-Glutamine + Chorismate <=> ADC + L-Glutamate | cytosol | 2.6.1.85 | cua:CU7111_0047 or cur:cu0053 or rha:RHA1_ro06665 or are:AL755_20565 | -
Aminodeoxychorismate Lyase | ADC => Pyruvate + H+ + ABEE | cytosol | 4.1.3.38 | cua:CU7111_1553 | -

Subsystem: Folate biosynthesis